# Flagellar assembly - Sporosarcina sp. ANT_H38
KEGG pathway spoh02040
Organism: Sporosarcina sp. ANT_H38 (Prokaryotes > Bacteria > Bacilli > Sporosarcina)
Derived from the reference map by orthology, which does not show that the pathway is active here.
Only part of this genome's gene assignments is listed here.
Class: Cellular Processes > Cell motility

Genes
* flgB (GGGNBK_07800): flagellar basal-body rod protein FlgB [K02387]
* flgC (GGGNBK_07805): flagellar basal-body rod protein FlgC [K02388]
* flgD (GGGNBK_07850): flagellar basal-body rod modification protein FlgD [K02389]
* flgG (GGGNBK_07860): flagellar hook protein FlgE [K02390]
* flgG (GGGNBK_03885): flagellar basal-body rod protein FlgF [K02391]
* flgG (GGGNBK_03890): flagellar basal-body rod protein FlgG [K02392]
* flgK (GGGNBK_06235): flagellar hook-associated protein 1 [K02396]
* flgL (GGGNBK_06240): flagellar hook-associated protein 3 FlgL [K02397]
* flgM (GGGNBK_06225): negative regulator of flagellin synthesis FlgM [K02398]
* flhA (GGGNBK_07915): flagellar biosynthesis protein FlhA [K02400]
* flhB (GGGNBK_07910): flagellar biosynthesis protein FlhB [K02401]
* fliA (GGGNBK_07960): RNA polymerase sigma factor FliA [K02405]
* fliE (GGGNBK_07810): flagellar hook-basal body complex protein FliE [K02408]
* fliF (GGGNBK_07815): flagellar M-ring protein FliF [K02409]
* fliG (GGGNBK_07820): flagellar motor switch protein FliG [K02410]
* fliH (GGGNBK_07825): flagellar assembly protein FliH [K02411]
* fliI (GGGNBK_07830): flagellum-specific ATP synthase [K02412; EC 7.4.2.8]
* fliJ (GGGNBK_07835): flagellar protein FliJ [K02413]
* fliK (GGGNBK_07845): flagellar hook-length control protein FliK [K02414]
* fliL (GGGNBK_07870): flagellar protein FliL [K02415]
* fliM (GGGNBK_07875): flagellar motor switch protein FliM [K02416]
* fliY (GGGNBK_07880): flagellar motor switch protein FliN [K02417]
* fliP (GGGNBK_07895): flagellar biosynthesis protein FliP [K02419]
* fliQ (GGGNBK_07900): flagellar biosynthesis protein FliQ [K02420]
* fliR (GGGNBK_07905): flagellar biosynthesis protein FliR [K02421]
* fliS (GGGNBK_06345): flagellar secretion chaperone FliS [K02422]
* fliS (GGGNBK_06380): flagellar secretion chaperone FliS [K02422]
* fliT (GGGNBK_06350): flagellar protein FliT [K02423]
* fliT (GGGNBK_06385): flagellar protein FliT [K02423]
* motA (GGGNBK_20475): chemotaxis protein MotA [K02556]
* motB (GGGNBK_20470): chemotaxis protein MotB [K02557]
* rpoD (GGGNBK_10235): RNA polymerase primary sigma factor [K03086]
* rpoN (GGGNBK_00595): RNA polymerase sigma-54 factor [K03092]
